One subsystem of reconC (resendislab/Modeling_Heterogeneity_Cancer_Metabolism_MICOM), a genome-scale metabolic model of Homo sapiens: 6 reactions and 10 genes.

1. leucine transaminase, EC 2.6.1.6
   2-oxoglutarate(2-) + L-leucine <=> L-glutamate(1-) + 4-methyl-2-oxopentanoate  (cytoplasm)
   Genes: BCAT1
   Evidence: PMID 6933702, 9165094

2. leucine transaminase, mitochondrial, EC 2.6.1.6
   2-oxoglutarate(2-) + L-leucine <=> L-glutamate(1-) + 4-methyl-2-oxopentanoate  (mitochondrion)
   Genes: BCAT2
   Evidence: PMID 6933702, 9165094

3. 2-oxoisovalerate dehydrogenase (acylating; 4-methyl-2-oxopentaoate), mitochondrial, EC 1.8.1.4
   coenzyme A(4-) + NAD(1-) + 4-methyl-2-oxopentanoate => carbon dioxide + NADH(2-) + isovaleryl-CoA(4-)  (mitochondrion)
   Genes: (DBT and HGNC:HGNC:987 and BCKDHA and HGNC:HGNC:2898) or (DBT and HGNC:HGNC:2898 and HGNC:HGNC:987 and BCKDHA)
   Evidence: PMID 1429740, 2914958

4. 3-Methylbutanoyl-CoA:(acceptor) 2,3-oxidoreductase Valine, leucine and isoleucine degradation EC:1.3.99.10
   isovaleryl-CoA(4-) + coenzyme Q10 => 3-methylbut-2-enoyl-CoA(4-) + ubiquinol-10  (mitochondrion)
   Genes: IVD
   Evidence: PMID 3597357, 9214289

5. methylcrotonoyl-CoA carboxylase, mitochondrial, EC 6.4.1.4
   ATP(4-) + hydrogencarbonate + 3-methylbut-2-enoyl-CoA(4-) <=> proton + ADP(3-) + hydrogenphosphate + trans-3-methylglutaconyl-CoA(5-)  (mitochondrion)
   Genes: MCCC1 and MCCC2
   Evidence: PMID 11181649, 11406611

6. methylglutaconyl-CoA hydratase (reversible), mitochondrial, EC 4.2.1.18
   water + trans-3-methylglutaconyl-CoA(5-) <=> (3S)-3-hydroxy-3-methylglutaryl-CoA  (mitochondrion)
   Genes: AUH
   Evidence: PMID 12434311, 3082934

Subsystem: Valine, leucine, and isoleucine metabolism